411467.62 (emmamglass/ProbioticsAndWomensHealth): Aminobenzoate degradation
Organism: Pseudoflavonifractor capillosus ATCC 29799
6 reactions and 11 genes.
The model file names no subsystems; reactions are grouped by the subsystem or pathway that their identifiers have in BiGG, VMH, KEGG or MetaCyc, so a group may be only a fragment of its pathway.
The model names genes by KEGG entries, such as bhm:D558_0941. These are probably homologs, not this organism's own genes.

reaction | equation | compartment | EC | gene rule | PMID
rxn07479_c: (S)-2-Hydroxy-2-Phenylacetate:Acceptor 2-Oxidoreductase | (S)-Mandelate + FMN <-> FMNH2 + Benzoylformate | cytosol | 1.1.99.31 | bhm:D558_0941 | -
rxn03869_c: Acylamide aminohydrolase | Benzamide + H2O -> Benzoate + NH3 | cytosol | 3.5.1.4 | vei:Veis_0353 or pbd:PBOR_08505 or lagg:B0E33_10030 or paeq:R50912_07745 or pjd:Pjdr2_0528 | -
rxn03969_c: vanillin:NAD oxidoreductase | Vanillin + H2O + NAD <-> Vanillate + NADH + 2 H+ | cytosol | 1.2.1.67 | phr:C6569_00880 or pstg:E8M01_18255 | -
rxn16138_c: 5-carboxyvanillate 5-carboxy-lyase (vanillate-forming) | 4-Hydroxy-5-methoxy-1,3-benzenedicarboxylate + H+ -> CO2 + Vanillate | cytosol | - | blas:BSY18_3495 | -
rxn27618_c: 4-Nitrophenylphosphatase | 4-Nitrophenyl phosphate + H2O <-> PNP + Phosphate | cytosol | 3.1.3.1, 3.1.3.2, 3.1.3.41 | mmai:sS8_2787 | -
rxn01034_c: Benzoyl phosphate phosphohydrolase | Benzoyl phosphate + H2O -> Phosphate + H+ + Benzoate | cytosol | 3.6.1.7 | bprl:CL2_08020 | -